A KEGG organism pathway
Organism: Streptomyces sp. S6 (Prokaryotes > Bacteria > Actinomycetota > Streptomyces)
The steps and any description are KEGG's general ones. This genome's genes are matched to them by orthology.

Reactions:
  Homogentisate => 4-Maleylacetoacetate. Homogentisate + Oxygen <=> 4-Maleylacetoacetate (R02519, EC 1.13.11.5). Catalysed by homogentisate 1,2-dioxygenase: EQG64_05205.
  Acrylic acid => Propenoyl-CoA. Acetyl-CoA + Acrylic acid <=> Acetate + Propenoyl-CoA (R05509, EC 2.8.3.12). Catalysed by glutaconate CoA-transferase, subunit A: EQG64_29080; glutaconate CoA-transferase, subunit B: EQG64_29075.
  Acrylamide => Acrylic acid. Acrylic acid + Ammonia <=> Acrylamide + H2O (R05551, EC 3.5.1.4). Catalysed by amidase: EQG64_18825.
  2-Phenylacetamide => Phenylacetic acid. 2-Phenylacetamide + H2O <=> Phenylacetic acid + Ammonia (R02540, EC 3.5.1.4). Catalysed by amidase: EQG64_18825.

The pathway described above: Styrene degradation - Streptomyces sp. S6
KEGG pathway stry00643
Class: Metabolism > Xenobiotics biodegradation and metabolism
